GCA_002925905.1 (dienerlab/2026_strain_course): adeninyl adenosylcobamide biosynthesis from adenosylcobinamide-GDP
Organism: an organism or community that the file does not name
6 reactions and 3 genes.

- Nicotinate ribonucleotide + Dimethylbenzimidazole <=> H+ + Niacin + alpha-Ribazole 5'-phosphate in the cytosol. Nicotinate-nucleotide:dimethylbenzimidazole phospho-D-ribosyltransferase (EC 2.4.2.21), encoded by PRDB01000015_1_183.
- H2O + alpha-Ribazole 5'-phosphate => Phosphate + alpha-Ribazole in the cytosol. alpha-ribazole 5-phosphate phosphatase (EC 3.1.3.73), encoded by PRDB01000008_1_97.
- alpha-Ribazole + Adenosylcobinamide-GDP <=> H+ + GMP + Calomide in the cytosol. Adenosylcobalamin 5'-phosphate synthase (EC 2.7.8.26), encoded by PRDB01000002_1_544.
- Nicotinate ribonucleotide + 5-hydroxybenzimidazole => H+ + Niacin + N1-(5-Phospho-alpha-D-ribosyl)-5-hydroxybenzimidazole in the cytosol. Nicotinate-nucleotide 5-hydroxybenzimidazole phosphoribosyltransferase (EC 2.4.2.21), encoded by PRDB01000015_1_183.
- Adenosylcobinamide-GDP + N1-(5-Phospho-alpha-D-ribosyl)-5-hydroxybenzimidazole => H+ + GMP + Coalpha-[alpha-(5-hydroxybenzimidazolyl)]-Cobeta-adenosylcobamide 5'-phosphate in the cytosol. adenosylcobinamide-GDP ribazoletransferase (EC 2.7.8.26), encoded by PRDB01000002_1_544.
- H2O + Coalpha-[alpha-(5-hydroxybenzimidazolyl)]-Cobeta-adenosylcobamide 5'-phosphate => Phosphate + Coalpha-[alpha-(5-hydroxybenzimidazolyl)]-Cobeta-adenosylcobamide in the cytosol. adenosylcobalamin/?-ribazole phosphatase (EC 3.1.3.73), encoded by PRDB01000008_1_97.

Genes: PRDB01000015_1_183, PRDB01000008_1_97, PRDB01000002_1_544